One subsystem of EMBL GEMs Lactobacillus animalis KCTC 3501 DSM 20602, a genome-scale metabolic model of Lactobacillus animalis KCTC 3501 DSM 20602: 3 reactions.
The model file names no subsystems; reactions are grouped by the subsystem or pathway that their identifiers have in BiGG, VMH, KEGG or MetaCyc, so a group may be only a fragment of its pathway.

- 2 Fe3+ [extracellular space] + Ubiquinol [cytosol] -> 2 Fe2+ [extracellular space] + 2 H+ [extracellular space] + Ubiquinone [cytosol]. Quinon:iron(III) oxidoreductase, no gene assigned.
- FADH2 + 2 NAD+ + Ferredoxin (reduced form 4:2) <-> FAD + 2 NADH + Ferredoxin (oxidized form 4:2) in the cytosol. NAD:FAD oxidoreductase, no gene assigned.
- FADH2 + Ubiquinone -> FAD + Ubiquinol in the cytosol. Succinate dehydrogenase cytochrome b, no gene assigned.

Subsystem: Energy Metabolism